One subsystem of Gut microbiome atlas model msp_1012, a genome-scale metabolic model of Intestinimonas massiliensis (metagenomic species pangenome msp_1012): 15 reactions.
The model file names no subsystems; reactions are grouped by the subsystem or pathway that their identifiers have in BiGG, VMH, KEGG or MetaCyc, so a group may be only a fragment of its pathway.

1. Acetyl-CoA:carbon-dioxide ligase (ADP-forming), EC 6.4.1.2
   ATP + Acetyl-CoA + H2CO3 ⇌ ADP + Phosphate + H+ + Malonyl-CoA  (cytosol)

2. Palmitate:CoA ligase (AMP-forming), EC 6.2.1.3
   ATP + CoA + H+ + Palmitate → PPi + AMP + Palmitoyl-CoA  (cytosol)

3. (3R)-3-Hydroxypalmitoyl-[acyl-carrier-protein]:NADP+ oxidoreductase, EC 1.1.1.100, 2.3.1.85, 2.3.1.86
   NADPH + H+ + 3-oxohexadecanoyl-acp → NADP + R-3-hydroxypalmitoyl-acyl-carrierprotein-  (cytosol)

4. (3R)-3-Hydroxyhexanoyl-[acyl-carrier-protein]:NADP+ oxidoreductase, EC 1.1.1.100, 2.3.1.85, 2.3.1.86
   NADPH + H+ + 3-Oxohexanoyl-[acp] → NADP + D-3-Hydroxyhexanoyl-[acp]  (cytosol)

5. (3R)-3-Hydroxydecanoyl-[acyl-carrier-protein]:NADP+ oxidoreductase, EC 1.1.1.100, 2.3.1.85, 2.3.1.86
   NADPH + H+ + 3-oxodecanoyl-acp → NADP + (R)-3-Hydroxydecanoyl-[acyl-carrier protein]  (cytosol)

6. (3R)-3-Hydroxybutanoyl-[acyl-carrier protein]:NADP+ oxidoreductase, EC 1.1.1.100, 2.3.1.85, 2.3.1.86
   NADP + (R)-3-Hydroxybutanoyl-[acyl-carrier protein] ⇌ NADPH + H+ + Acetoacetyl-ACP  (cytosol)

7. (3R)-3-Hydroxydodecanoyl-[acyl-carrier-protein]:NADP+ oxidoreductase, EC 1.1.1.100, 2.3.1.85, 2.3.1.86
   NADPH + H+ + 3-oxododecanoyl-acp → NADP + D-3-Hydroxydodecanoyl-[acp]  (cytosol)

8. (3R)-3-Hydroxyoctanoyl-[acyl-carrier-protein]:NADP+ oxidoreductase, EC 1.1.1.100, 2.3.1.85, 2.3.1.86
   NADPH + H+ + 3-oxooctanoyl-acp → NADP + (R)-3-Hydroxyoctanoyl-[acyl-carrier protein]  (cytosol)

9. (3R)-3-Hydroxytetradecanoyl-[acyl-carrier-protein]:NADP+, EC 1.1.1.100, 2.3.1.85, 2.3.1.86
   NADPH + H+ + 3-oxotetradecanoyl-acp → NADP + HMA  (cytosol)

10. Oleoyl-[acyl-carrier-protein] hydrolase, EC 3.1.2.14
   H2O + Octadecenoyl-ACP → H+ + Oleate + ACP  (cytosol)

11. Dodecanoyl-[acyl-carrier-protein] hydrolase, EC 3.1.2.21, 3.1.2.14
   H2O + Dodecanoyl-ACP → H+ + ddca + ACP  (cytosol)

12. 3oxoacyl-acp reductase (c18:0), EC 1.1.1.100
   NADPH + H+ + 3-Oxostearoyl-[acp] → NADP + 3-Hydroxystearoyl-[acp]  (cytosol)

13. fatty-acyl-ACP hydrolase, EC 3.1.2.14, 3.1.2.-
   H2O + Decanoyl-ACP → H+ + Decanoate + ACP  (cytosol)

14. fatty-acyl-ACP hydrolase, EC 3.1.2.14, 3.1.2.-
   H2O + Octanoyl-ACP → H+ + octanoate + ACP  (cytosol)

15. fatty-acyl-ACP hydrolase, EC 3.1.2.14
   H2O + Octadecanoyl-ACP → H+ + ocdca + ACP  (cytosol)

Subsystem: Fatty acid biosynthesis